Cardiolipin Biosynthesis CL(i-15:0/18:0/18:0/18:0) (SMP0320692)

Organism: Mus musculus
Category: Metabolite Pathway / Metabolic

Summary:
Cardiolipin (CL) is an important component of the inner mitochondrial membrane where it constitutes about 20% of the total lipid composition. It is essential for the optimal function of numerous enzymes that are involved in mitochondrial energy metabolism (Wikipedia). Cardiolipin biosynthesis occurs mainly in the mitochondria, but there also exists an alternative synthesis route for CDP-diacylglycerol that takes place in the endoplasmic reticulum. This second route may supplement this pathway. All membrane-localized enzymes are coloured dark green in the image. First, dihydroxyacetone phosphate (or glycerone phosphate) from glycolysis is used by the cytosolic enzyme glycerol-3-phosphate dehydrogenase [NAD(+)] to synthesize sn-glycerol 3-phosphate. Second, the mitochondrial outer membrane enzyme glycerol-3-phosphate acyltransferase esterifies an acyl-group to the sn-1 position of sn-glycerol 3-phosphate to form 1-acyl-sn-glycerol 3-phosphate (lysophosphatidic acid or LPA). Third, the enzyme 1-acyl-sn-glycerol-3-phosphate acyltransferase converts LPA into phosphatidic acid (PA or 1,2-diacyl-sn-glycerol 3-phosphate) by esterifying an acyl-group to the sn-2 position of the glycerol backbone. PA is then transferred to the inner mitochondrial membrane to continue cardiolipin synthesis. Fourth, magnesium-dependent phosphatidate cytidylyltransferase catalyzes the conversion of PA into CDP-diacylglycerol. Fifth, CDP-diacylglycerol--glycerol-3-phosphate 3-phosphatidyltransferase synthesizes phosphatidylglycerophosphate (PGP). Sixth, phosphatidylglycerophosphatase and protein-tyrosine phosphatase dephosphorylates PGP to form phosphatidylglycerol (PG). Last, cardiolipin synthase catalyzes the synthesis of cardiolipin by transferring a phosphatidyl group from a second CDP-diacylglycerol to PG. It requires a divalent metal cation cofactor.

Reactions among these elements:
1. Dihydroxyacetone phosphate + NADH => Glycerol 3-phosphate + NAD; enzyme: Glycerol-3-phosphate dehydrogenase [NAD(+)], cytoplasmic (Gpd1)
2. Isopentadecanoyl-CoA + Glycerol 3-phosphate => Coenzyme A + LysoPA(i-15:0/0:0); enzyme: Glycerol-3-phosphate acyltransferase

Proteins:
Glycerol-3-phosphate dehydrogenase [NAD(+)], cytoplasmic (Gpd1, P13707); Glycerol-3-phosphate dehydrogenase [NAD(+)], cytoplasmic (Gpd1, Q5DTS5); 1-Acyl-sn-glycerol-3-phosphate acyltransferase epsilon (Agpat5, Q9D1E8); 1-acyl-sn-glycerol-3-phosphate acyltransferase epsilon (Agpat5, Q8CGN6); Phosphatidate cytidylyltransferase 2 (Cds2, Q99L43); Phosphatidate cytidylyltransferase 2 (Cds2, Q6NSU1); CDP-diacylglycerol--glycerol-3-phosphate 3-phosphatidyltransferase, mitochondrial (Pgs1, Q8BHF7); CDP-diacylglycerol--glycerol-3-phosphate 3-phosphatidyltransferase, mitochondrial (Pgs1, Q8R4R7); Phosphatidylglycerophosphatase and protein-tyrosine phosphatase 1 (Ptpmt1, Q66GT5); Phosphatidylglycerophosphatase and protein-tyrosine phosphatase 1 (Ptpmt1, Q9D622); Glycerol-3-phosphate acyltransferase; Cardiolipin synthase

Genes in the diagram:
Gpam, Crls1

Metabolites:
CDP-DG(18:0/18:0); Coenzyme A; Cytidine monophosphate; Cytidine triphosphate; Dihydroxyacetone phosphate; Glycerol 3-phosphate; Hydrogen Ion; Isopentadecanoyl-CoA; LysoPA(i-15:0/0:0); NAD; NADH; PA(i-15:0/18:0); PG(16:0/16:0); Phosphate; Pyrophosphate; Stearoyl-CoA; Water

References:
PMID 3027100, PMID 3755721, PMID 3015943, PMID 1721057, PMID 16682971, PMID 16141072